One subsystem of Serinicoccus-marinus (paromita98/RECONSTRUCTION-OF-GENOME-SCALE-METABOLIC-MODEL), a genome-scale metabolic model of Serinicoccus marinus: 59 reactions and 6 genes.

reaction | equation | compartment | EC | gene rule | PMID
Dodecanoyl-[acyl-carrier protein]:malonyl-CoA C-acyltransferase(decarboxylating, oxoacyl- and enoyl-reducing) | H+ + NADH + (2E)-Dodecenoyl-[acp] => NAD + Dodecanoyl-ACP | cytosol | 2.3.1.86 | NZ_CP043808_1_105929_107392 or NZ_CP043808_1_2447651_2446158 or NZ_CP043808_1_2898761_2900296 | -
dodecanoyl-[acyl-carrier-protein]:malonyl-[acyl-carrier-protein] C-acyltransferase (decarboxylating) | H+ + Dodecanoyl-ACP + Malonyl-acyl-carrierprotein- => CO2 + 3-oxotetradecanoyl-acp + ACP | cytosol | 2.3.1.180 | NZ_CP043808_1_105929_107392 or NZ_CP043808_1_1947815_1948801 or NZ_CP043808_1_1949276_1950505 or NZ_CP043808_1_2447651_2446158 or NZ_CP043808_1_2898761_2900296 | -
(3R)-3-Hydroxytetradecanoyl-[acyl-carrier-protein]:NADP+ oxidoreductase | NADP + HMA <=> H+ + NADPH + 3-oxotetradecanoyl-acp | cytosol | 2.3.1.86 | NZ_CP043808_1_105929_107392 or NZ_CP043808_1_1749293_1748589 or NZ_CP043808_1_2447651_2446158 or NZ_CP043808_1_2898761_2900296 | -
acetyl-CoA:[acyl-carrier-protein] S-acetyltransferase | Acetyl-CoA + ACP <=> CoA + Acetyl-ACP | cytosol | 2.3.1.180 | NZ_CP043808_1_105929_107392 or NZ_CP043808_1_2447651_2446158 or NZ_CP043808_1_2898761_2900296 | -
Acyl-[acyl-carrier-protein]:malonyl-[acyl-carrier-protein] C-acyltransferase (decarboxylating) | H+ + Malonyl-acyl-carrierprotein- + Acetyl-ACP => CO2 + Acetoacetyl-ACP + ACP | cytosol | 2.3.1.180 | NZ_CP043808_1_105929_107392 or NZ_CP043808_1_1947815_1948801 or NZ_CP043808_1_1949276_1950505 or NZ_CP043808_1_2447651_2446158 or NZ_CP043808_1_2898761_2900296 | -
(3R)-3-Hydroxybutanoyl-[acyl-carrier protein]:NADP+ oxidoreductase | NADP + (R)-3-Hydroxybutanoyl-[acyl-carrier protein] <=> H+ + NADPH + Acetoacetyl-ACP | cytosol | 2.3.1.86 | NZ_CP043808_1_105929_107392 or NZ_CP043808_1_1749293_1748589 or NZ_CP043808_1_2447651_2446158 or NZ_CP043808_1_2898761_2900296 | -
(3R)-3-Hydroxybutanoyl-[acyl-carrier-protein] hydro-lyase | (R)-3-Hydroxybutanoyl-[acyl-carrier protein] => H2O + But-2-enoyl-[acyl-carrier protein] | cytosol | 4.2.1.59, 4.2.1.58, 4.2.1.60, 4.2.1.61 | - | -
Butyryl-[acyl-carrier protein]:malonyl-CoA C-acyltransferase(decarboxylating, oxoacyl- and enoyl-reducing) | H+ + NADH + But-2-enoyl-[acyl-carrier protein] => NAD + Butyryl-ACP | cytosol | 2.3.1.86 | NZ_CP043808_1_105929_107392 or NZ_CP043808_1_2447651_2446158 or NZ_CP043808_1_2898761_2900296 | -
butyryl-[acyl-carrier protein]:malonyl-[acyl-carrier-protein] C-acyltransferase (decarboxylating) | H+ + Butyryl-ACP + Malonyl-acyl-carrierprotein- => CO2 + 3-Oxohexanoyl-[acp] + ACP | cytosol | 2.3.1.180 | NZ_CP043808_1_105929_107392 or NZ_CP043808_1_1947815_1948801 or NZ_CP043808_1_1949276_1950505 or NZ_CP043808_1_2447651_2446158 or NZ_CP043808_1_2898761_2900296 | -
(3R)-3-Hydroxyhexanoyl-[acyl-carrier-protein]:NADP+ oxidoreductase | NADP + D-3-Hydroxyhexanoyl-[acp] <=> H+ + NADPH + 3-Oxohexanoyl-[acp] | cytosol | 2.3.1.86 | NZ_CP043808_1_105929_107392 or NZ_CP043808_1_1749293_1748589 or NZ_CP043808_1_2447651_2446158 or NZ_CP043808_1_2898761_2900296 | -
3-hydroxyacyl-[acyl-carrier-protein] dehydratase (n-C4:0) | (R)-3-Hydroxyacyl-[acyl-carrier protein] <=> H2O + But-2-enoyl-[acyl-carrier protein] | cytosol | 4.2.1.59, 4.2.1.58, 4.2.1.60, 4.2.1.61 | - | -
(3R)-3-Hydroxybutanoyl-[acyl-carrier-protein] hydro-lyase | D-3-Hydroxyhexanoyl-[acp] <=> H2O + (2E)-Hexenoyl-[acp] | cytosol | 2.3.1.86 | NZ_CP043808_1_105929_107392 or NZ_CP043808_1_2447651_2446158 or NZ_CP043808_1_2898761_2900296 | -
Hexanoyl-[acyl-carrier protein]:malonyl-CoA C-acyltransferase(decarboxylating, oxoacyl- and enoyl-reducing) | H+ + NADH + (2E)-Hexenoyl-[acp] => NAD + Hexanoyl-ACP | cytosol | 2.3.1.86 | NZ_CP043808_1_105929_107392 or NZ_CP043808_1_2447651_2446158 or NZ_CP043808_1_2898761_2900296 | -
hexanoyl-[acyl-carrier protein]:malonyl-[acyl-carrier-protein] C-acyltransferase (decarboxylating) | H+ + Hexanoyl-ACP + Malonyl-acyl-carrierprotein- => CO2 + 3-oxooctanoyl-acp + ACP | cytosol | 2.3.1.180 | NZ_CP043808_1_105929_107392 or NZ_CP043808_1_1947815_1948801 or NZ_CP043808_1_1949276_1950505 or NZ_CP043808_1_2447651_2446158 or NZ_CP043808_1_2898761_2900296 | -
(3R)-3-Hydroxyoctanoyl-[acyl-carrier-protein]:NADP+ oxidoreductase | NADP + (R)-3-Hydroxyoctanoyl-[acyl-carrier protein] <=> H+ + NADPH + 3-oxooctanoyl-acp | cytosol | 2.3.1.86 | NZ_CP043808_1_105929_107392 or NZ_CP043808_1_1749293_1748589 or NZ_CP043808_1_2447651_2446158 or NZ_CP043808_1_2898761_2900296 | -
(3R)-3-Hydroxypalmitoyl-[acyl-carrier-protein] hydro-lyase | R-3-hydroxypalmitoyl-acyl-carrierprotein- <=> H2O + (2E)-Hexadecenoyl-[acp] | cytosol | 2.3.1.86 | NZ_CP043808_1_105929_107392 or NZ_CP043808_1_2447651_2446158 or NZ_CP043808_1_2898761_2900296 | -
Hexadecanoyl-[acyl-carrier protein]:malonyl-CoA C-acyltransferase(decarboxylating, oxoacyl- and enoyl-reducing) | H+ + NADH + (2E)-Hexadecenoyl-[acp] => NAD + hexadecanoyl-acp | cytosol | 2.3.1.86 | NZ_CP043808_1_105929_107392 or NZ_CP043808_1_2447651_2446158 or NZ_CP043808_1_2898761_2900296 | -
trans hexadecenoyl-[acp] reductase | H+ + NADH + (2E)-Hexadecenoyl-[acp] => NAD + Palmitoyl-ACP | cytosol | 1.3.1.9 | - | -
3-oxoacyl-[acyl-carrier-protein] synthase (n-C18:0) | H+ + Malonyl-acyl-carrierprotein- + Palmitoyl-ACP => CO2 + ACP + 3-Oxooctadecanoyl-[acyl-carrier protein] | cytosol | 2.3.1.179, 2.3.1.41 | NZ_CP043808_1_1949276_1950505 | -
3-oxoacyl-[acyl-carrier-protein] reductase (n-C18:0) | H+ + NADPH + 3-Oxooctadecanoyl-[acyl-carrier protein] <=> NADP + R-3-Hydroxyoctadecanoyl-acyl-carrierprotein- | cytosol | 1.1.1.100 | NZ_CP043808_1_1749293_1748589 | -
3-hydroxyacyl-[acyl-carrier-protein] dehydratase (n-C18:0) | R-3-Hydroxyoctadecanoyl-acyl-carrierprotein- => H2O + trans-octadec-2-enoyl-[acyl-carrier protein] | cytosol | 4.2.1.59, 4.2.1.58, 4.2.1.60, 4.2.1.61 | - | -
(3R)-3-Hydroxybutanoyl-[acyl-carrier-protein] hydro-lyase | (R)-3-Hydroxyoctanoyl-[acyl-carrier protein] => H2O + (2E)-Octenoyl-[acp] | cytosol | 2.3.1.86 | NZ_CP043808_1_105929_107392 or NZ_CP043808_1_2447651_2446158 or NZ_CP043808_1_2898761_2900296 | -
Octanoyl-[acyl-carrier protein]:malonyl-CoA C-acyltransferase(decarboxylating, oxoacyl- and enoyl-reducing) | H+ + NADH + (2E)-Octenoyl-[acp] => NAD + Octanoyl-ACP | cytosol | 2.3.1.86 | NZ_CP043808_1_105929_107392 or NZ_CP043808_1_2447651_2446158 or NZ_CP043808_1_2898761_2900296 | -
Octanoyl-[acyl-carrier protein]:malonyl-[acyl-carrier-protein] C-acyltransferase (decarboxylating) | H+ + Octanoyl-ACP + Malonyl-acyl-carrierprotein- => CO2 + 3-oxodecanoyl-acp + ACP | cytosol | 2.3.1.180 | NZ_CP043808_1_105929_107392 or NZ_CP043808_1_1947815_1948801 or NZ_CP043808_1_1949276_1950505 or NZ_CP043808_1_2447651_2446158 or NZ_CP043808_1_2898761_2900296 | -
(3R)-3-Hydroxydecanoyl-[acyl-carrier-protein]:NADP+ oxidoreductase | H+ + NADPH + 3-oxodecanoyl-acp => NADP + (R)-3-Hydroxydecanoyl-[acyl-carrier protein] | cytosol | 2.3.1.86 | NZ_CP043808_1_105929_107392 or NZ_CP043808_1_1749293_1748589 or NZ_CP043808_1_2447651_2446158 or NZ_CP043808_1_2898761_2900296 | -
(3R)-3-Hydroxybutanoyl-[acyl-carrier-protein] hydro-lyase | (R)-3-Hydroxydecanoyl-[acyl-carrier protein] <=> H2O + (2E)-Decenoyl-[acp] | cytosol | 2.3.1.86 | NZ_CP043808_1_105929_107392 or NZ_CP043808_1_2447651_2446158 or NZ_CP043808_1_2898761_2900296 | -
Decanoyl-[acyl-carrier protein]:malonyl-CoA C-acyltransferase(decarboxylating, oxoacyl- and enoyl-reducing) | H+ + NADH + (2E)-Decenoyl-[acp] => NAD + Decanoyl-ACP | cytosol | 2.3.1.86 | NZ_CP043808_1_105929_107392 or NZ_CP043808_1_2447651_2446158 or NZ_CP043808_1_2898761_2900296 | -
Decanoyl-[acyl-carrier protein]:malonyl-[acyl-carrier-protein] C-acyltransferase (decarboxylating) | H+ + Decanoyl-ACP + Malonyl-acyl-carrierprotein- => CO2 + 3-oxododecanoyl-acp + ACP | cytosol | 2.3.1.180 | NZ_CP043808_1_105929_107392 or NZ_CP043808_1_1947815_1948801 or NZ_CP043808_1_1949276_1950505 or NZ_CP043808_1_2447651_2446158 or NZ_CP043808_1_2898761_2900296 | -
(3R)-3-Hydroxydodecanoyl-[acyl-carrier-protein]:NADP+ oxidoreductase | NADP + D-3-Hydroxydodecanoyl-[acp] <=> H+ + NADPH + 3-oxododecanoyl-acp | cytosol | 2.3.1.86 | NZ_CP043808_1_105929_107392 or NZ_CP043808_1_1749293_1748589 or NZ_CP043808_1_2447651_2446158 or NZ_CP043808_1_2898761_2900296 | -
(3R)-3-Hydroxypalmitoyl-[acyl-carrier-protein] hydro-lyase | HMA <=> H2O + (2E)-Tetradecenoyl-[acp] | cytosol | 2.3.1.86 | NZ_CP043808_1_105929_107392 or NZ_CP043808_1_2447651_2446158 or NZ_CP043808_1_2898761_2900296 | -
Tetradecanoyl-[acyl-carrier protein]:malonyl-CoA C-acyltransferase(decarboxylating, oxoacyl- and enoyl-reducing) | H+ + NADH + (2E)-Tetradecenoyl-[acp] => NAD + Myristoyl-ACP | cytosol | 2.3.1.86 | NZ_CP043808_1_105929_107392 or NZ_CP043808_1_2447651_2446158 or NZ_CP043808_1_2898761_2900296 | -
Tetradecanoyl-[acyl-carrier protein]:malonyl-[acyl-carrier-protein] C-acyltransferase (decarboxylating) | H+ + Myristoyl-ACP + Malonyl-acyl-carrierprotein- => CO2 + 3-oxohexadecanoyl-acp + ACP | cytosol | 2.3.1.180 | NZ_CP043808_1_105929_107392 or NZ_CP043808_1_1947815_1948801 or NZ_CP043808_1_1949276_1950505 or NZ_CP043808_1_2447651_2446158 or NZ_CP043808_1_2898761_2900296 | -
(3R)-3-Hydroxypalmitoyl-[acyl-carrier-protein]:NADP+ oxidoreductase | NADP + R-3-hydroxypalmitoyl-acyl-carrierprotein- <=> H+ + NADPH + 3-oxohexadecanoyl-acp | cytosol | 2.3.1.86 | NZ_CP043808_1_105929_107392 or NZ_CP043808_1_1749293_1748589 or NZ_CP043808_1_2447651_2446158 or NZ_CP043808_1_2898761_2900296 | -
acyl-[acyl-carrier-protein]:NAD+ oxidoreductase | H+ + NADH + trans-2,3-Dehydroacyl-[acyl-carrier protein] => NAD + Acyl-[acyl-carrier protein] | cytosol | 1.3.1.9 | - | -
(3R)-3-Hydroxypalmitoyl-[acyl-carrier protein] hydro-lyase | R-3-hydroxypalmitoyl-acyl-carrierprotein- <=> H2O + 2-Hexadecenoyl-[acyl-carrier protein] | cytosol | 4.2.1.59, 4.2.1.58, 4.2.1.60, 4.2.1.61 | - | -
rxn07579 | H+ + NADH + (2E)-Octadecenoyl-[acp] => NAD + Stearoyl-[acyl-carrier protein] | cytosol | 1.3.1.9 | - | -
3-oxoacyl-[acyl-carrier-protein] synthase (n-C12:1) | H+ + Malonyl-acyl-carrierprotein- + cis-dec-3-enoyl-[acyl-carrier protein] => CO2 + ACP + 3-oxo-cis-dodec-5-enoyl-[acyl-carrier protein] | cytosol | 2.3.1.179, 2.3.1.41 | NZ_CP043808_1_1949276_1950505 | -
3-oxoacyl-[acyl-carrier-protein] reductase (n-C12:1) | H+ + NADPH + 3-oxo-cis-dodec-5-enoyl-[acyl-carrier protein] <=> NADP + (R)-3-hydroxy-cis-dodec-5-enoyl-[acyl-carrier protein] | cytosol | 1.1.1.100 | NZ_CP043808_1_1749293_1748589 | -
3-hydroxyacyl-[acyl-carrier-protein] dehydratase (n-C12:1) | (R)-3-hydroxy-cis-dodec-5-enoyl-[acyl-carrier protein] => H2O + trans-3-cis-5-dodecenoyl-[acyl-carrier protein] | cytosol | 4.2.1.59, 4.2.1.58, 4.2.1.60, 4.2.1.61 | - | -
enoyl-[acyl-carrier-protein] reductase (NADH) (n-C12:1) | H+ + NADH + trans-3-cis-5-dodecenoyl-[acyl-carrier protein] <=> NAD + cis-dodec-5-enoyl-[acyl-carrier protein] | cytosol | 1.3.1.9 | - | -
3-oxoacyl-[acyl-carrier-protein] synthase (n-C14:1) | H+ + Malonyl-acyl-carrierprotein- + cis-dodec-5-enoyl-[acyl-carrier protein] => CO2 + ACP + 3-oxo-cis-myristol-7-eoyl-[acyl-carrier protein] | cytosol | 2.3.1.179, 2.3.1.41 | NZ_CP043808_1_1949276_1950505 | -
3-oxoacyl-[acyl-carrier-protein] reductase (n-C14:1) | H+ + NADPH + 3-oxo-cis-myristol-7-eoyl-[acyl-carrier protein] <=> NADP + (R)-3-hydroxy-cis-myristol-7-eoyl-[acyl-carrier protein] | cytosol | 1.1.1.100 | NZ_CP043808_1_1749293_1748589 | -
3-hydroxyacyl-[acyl-carrier-protein] dehydratase (n-C14:1) | (R)-3-hydroxy-cis-myristol-7-eoyl-[acyl-carrier protein] => H2O + trans-3-cis-7-myristoleoyl-[acyl-carrier protein] | cytosol | 4.2.1.59, 4.2.1.58, 4.2.1.60, 4.2.1.61 | - | -
enoyl-[acyl-carrier-protein] reductase (NADH) (n-C14:1) | H+ + NADH + trans-3-cis-7-myristoleoyl-[acyl-carrier protein] <=> NAD + Tetradecenoyl-ACP | cytosol | 1.3.1.9 | - | -
3-oxoacyl-[acyl-carrier-protein] synthase (n-C16:1) | H+ + Malonyl-acyl-carrierprotein- + Tetradecenoyl-ACP => CO2 + ACP + 3-oxo-cis-palm-9-eoyl-[acyl-carrier protein] | cytosol | 2.3.1.179, 2.3.1.41 | NZ_CP043808_1_1949276_1950505 | -
3-oxoacyl-[acyl-carrier-protein] reductase (n-C16:1) | H+ + NADPH + 3-oxo-cis-palm-9-eoyl-[acyl-carrier protein] <=> NADP + (R)-3-hydroxy-cis-palm-9-eoyl-[acyl-carrier protein] | cytosol | 1.1.1.100 | NZ_CP043808_1_1749293_1748589 | -
3-hydroxyacyl-[acyl-carrier-protein] dehydratase (n-C16:1) | (R)-3-hydroxy-cis-palm-9-eoyl-[acyl-carrier protein] => H2O + trans-3-cis-9-palmitoleoyl-[acyl-carrier protein] | cytosol | 4.2.1.59, 4.2.1.58, 4.2.1.60, 4.2.1.61 | - | -
enoyl-[acyl-carrier-protein] reductase (NADH) (n-C16:1) | H+ + NADH + trans-3-cis-9-palmitoleoyl-[acyl-carrier protein] <=> NAD + Hexadecenoyl-ACP | cytosol | 1.3.1.9 | - | -
3-oxoacyl-[acyl-carrier-protein] synthase (n-C18:1) | H+ + Malonyl-acyl-carrierprotein- + Hexadecenoyl-ACP => CO2 + ACP + 3-oxo-cis-vacc-11-enoyl-[acyl-carrier protein] | cytosol | 2.3.1.179, 2.3.1.41 | NZ_CP043808_1_1949276_1950505 | -
3-oxoacyl-[acyl-carrier-protein] reductase (n-C18:1) | H+ + NADPH + 3-oxo-cis-vacc-11-enoyl-[acyl-carrier protein] <=> NADP + (R)-3-hydroxy-cis-vacc-11-enoyl-[acyl-carrier protein] | cytosol | 1.1.1.100 | NZ_CP043808_1_1749293_1748589 | -
3-hydroxyacyl-[acyl-carrier-protein] dehydratase (n-C18:1) | (R)-3-hydroxy-cis-vacc-11-enoyl-[acyl-carrier protein] => H2O + trans-3-cis-11-vacceoyl-[acyl-carrier protein] | cytosol | 4.2.1.59, 4.2.1.58, 4.2.1.60, 4.2.1.61 | - | -
enoyl-[acyl-carrier-protein] reductase (NADH) (n-C18:1) | H+ + NADH + trans-3-cis-11-vacceoyl-[acyl-carrier protein] <=> NAD + Octadecenoyl-ACP | cytosol | 1.3.1.9 | - | -
beta-ketoacyl-ACP synthase (2) | H+ + Acetyl-CoA + Malonyl-acyl-carrierprotein- => CO2 + CoA + Acetoacetyl-ACP | cytosol | 2.3.1.180 | NZ_CP043808_1_1947815_1948801 | -
b-ketoacyl synthetase (Iso-C14:0) | 12 H+ + 8 NADPH + 4 Malonyl-acyl-carrierprotein- + Iso-C6:0 ACP => 4 H2O + 4 CO2 + 8 NADP + 4 ACP + Iso-C14:0 ACP | cytosol | 2.3.1.179, 2.3.1.41 | NZ_CP043808_1_1949276_1950505 | -
b-ketoacyl synthetase (Iso-C15:0) | 12 H+ + 8 NADPH + 4 Malonyl-acyl-carrierprotein- + Iso-C7:0 ACP => 4 H2O + 4 CO2 + 8 NADP + 4 ACP + iso-C15:0 ACP | cytosol | 2.3.1.179, 2.3.1.41 | NZ_CP043808_1_1949276_1950505 | -
b-ketoacyl synthetase (C15:0) | 15 H+ + 10 NADPH + 5 Malonyl-acyl-carrierprotein- + Fatty Acid (n-C5:0 ACP) => 5 H2O + 5 CO2 + 10 NADP + 5 ACP + pentadecanoyl-ACP (n-C15:0ACP) | cytosol | 2.3.1.179, 2.3.1.41 | NZ_CP043808_1_1949276_1950505 | -
b-ketoacyl synthetase (Iso-C16:0) | 15 H+ + 10 NADPH + 5 Malonyl-acyl-carrierprotein- + Iso-C6:0 ACP => 5 H2O + 5 CO2 + 10 NADP + 5 ACP + Iso-C16:0 ACP | cytosol | 2.3.1.179, 2.3.1.41 | NZ_CP043808_1_1949276_1950505 | -
b-ketoacyl synthetase (C17:0) | 18 H+ + 12 NADPH + 6 Malonyl-acyl-carrierprotein- + Fatty Acid (n-C5:0 ACP) => 6 H2O + 6 CO2 + 12 NADP + 6 ACP + heptadecanoyl-ACP (n-C17:0ACP) | cytosol | 2.3.1.179, 2.3.1.41 | NZ_CP043808_1_1949276_1950505 | -
MALONYL-ACPDECARBOX-RXN | H+ + Malonyl-acyl-carrierprotein- => CO2 + Acetyl-ACP | cytosol | 2.3.1.179, 2.3.1.41 | NZ_CP043808_1_1949276_1950505 | -

Genes: NZ_CP043808_1_105929_107392, NZ_CP043808_1_2447651_2446158, NZ_CP043808_1_2898761_2900296, NZ_CP043808_1_1749293_1748589, NZ_CP043808_1_1947815_1948801, NZ_CP043808_1_1949276_1950505

Subsystem: streptorubin B biosynthesis